# Terpenoid backbone biosynthesis - Brucella pinnipedialis 6/566
KEGG pathway bpv00900
Organism: Brucella pinnipedialis 6/566 (Prokaryotes > Bacteria > Alphaproteobacteria > Brucella)
Projected from a reference pathway through KEGG orthologs, so not all of it need apply to this organism.
Class: Metabolism > Metabolism of terpenoids and polyketides

Terpenoids, also known as isoprenoids, are a large class of natural products consisting of isoprene (C5) units. There are two biosynthetic pathways, the mevalonate pathway and the non-mevalonate pathway or the MEP/DOXP pathway, for the terpenoid building blocks: isopentenyl diphosphate (IPP) and dimethylallyl diphosphate (DMAPP). The action of prenyltransferases then generates higher-order building blocks: geranyl diphosphate (GPP), farsenyl diphosphate (FPP), and geranylgeranyl diphosphate (GGPP), which are the precursors of monoterpenoids (C10), sesquiterpenoids (C15), and diterpenoids (C20), respectively. Condensation of these building blocks gives rise to the precursors of sterols (C30) and carotenoids (C40). The MEP/DOXP pathway is absent in higher animals and fungi, but in green plants the MEP/DOXP and mevalonate pathways co-exist in separate cellular compartments. The MEP/DOXP pathway, operating in the plastids, is responsible for the formation of essential oil monoterpenes and linalyl acetate, some sesquiterpenes, diterpenes, and carotenoids and phytol. The mevalonate pathway, operating in the cytosol, gives rise to triterpenes, sterols, and most sesquiterpenes.

C5 isoprenoid biosynthesis, non-mevalonate pathway (module M00096, partly present)
Step 1: D-Glyceraldehyde 3-phosphate + Pyruvate <=> 1-Deoxy-D-xylulose 5-phosphate. Pyruvate + D-Glyceraldehyde 3-phosphate <=> 1-Deoxy-D-xylulose 5-phosphate + CO2 (R05636, EC 2.2.1.7). Catalysed by 1-deoxy-D-xylulose-5-phosphate synthase: dxs (DK65_922).
Step 2: 1-Deoxy-D-xylulose 5-phosphate => 2-C-Methyl-D-erythritol 4-phosphate. Reaction R05688. No gene is listed for this step.
Step 3: 2-C-Methyl-D-erythritol 4-phosphate => 4-(Cytidine 5'-diphospho)-2-C-methyl-D-erythritol. 2-C-Methyl-D-erythritol 4-phosphate + CTP <=> 4-(Cytidine 5'-diphospho)-2-C-methyl-D-erythritol + Diphosphate (R05633, EC 2.7.7.60). Catalysed by 2-C-methyl-D-erythritol 4-phosphate cytidylyltransferase / 2-C-methyl-D-erythritol 2,4-cyclodiphosphate synthase: ispD (DK65_253).
Step 4: 4-(Cytidine 5'-diphospho)-2-C-methyl-D-erythritol => 2-Phospho-4-(cytidine 5'-diphospho)-2-C-methyl-D-erythritol. 4-(Cytidine 5'-diphospho)-2-C-methyl-D-erythritol + ATP <=> 2-Phospho-4-(cytidine 5'-diphospho)-2-C-methyl-D-erythritol + ADP (R05634, EC 2.7.1.148). Catalysed by 4-diphosphocytidyl-2-C-methyl-D-erythritol kinase: ispE (DK65_961).
Step 5: 2-Phospho-4-(cytidine 5'-diphospho)-2-C-methyl-D-erythritol => 2-C-Methyl-D-erythritol 2,4-cyclodiphosphate. 2-Phospho-4-(cytidine 5'-diphospho)-2-C-methyl-D-erythritol <=> 2-C-Methyl-D-erythritol 2,4-cyclodiphosphate + CMP (R05637, EC 4.6.1.12). Catalysed by 2-C-methyl-D-erythritol 4-phosphate cytidylyltransferase / 2-C-methyl-D-erythritol 2,4-cyclodiphosphate synthase: ispD.
Step 6: 2-C-Methyl-D-erythritol 2,4-cyclodiphosphate => 1-Hydroxy-2-methyl-2-butenyl 4-diphosphate. 2-C-Methyl-D-erythritol 2,4-cyclodiphosphate + 2 Reduced ferredoxin <=> 1-Hydroxy-2-methyl-2-butenyl 4-diphosphate + H2O + 2 Oxidized ferredoxin (R08689, EC 1.17.7.1). Catalysed by (E)-4-hydroxy-3-methylbut-2-enyl-diphosphate synthase: ispG (DK65_1733). Alternatively: 1-Hydroxy-2-methyl-2-butenyl 4-diphosphate + H2O + Oxidized flavodoxin <=> 2-C-Methyl-D-erythritol 2,4-cyclodiphosphate + Reduced flavodoxin (R10859, EC 1.17.7.3). Catalysed by (E)-4-hydroxy-3-methylbut-2-enyl-diphosphate synthase: ispG.
Step 7: 1-Hydroxy-2-methyl-2-butenyl 4-diphosphate => Isopentenyl diphosphate. 1-Hydroxy-2-methyl-2-butenyl 4-diphosphate + 2 Reduced ferredoxin + 2 H+ <=> Isopentenyl diphosphate + 2 Oxidized ferredoxin + H2O (R05884, EC 1.17.7.4). Catalysed by 4-hydroxy-3-methylbut-2-en-1-yl diphosphate reductase: ispH (DK65_885).
Step 8: Isopentenyl diphosphate <=> Dimethylallyl diphosphate. Reaction R01123. No gene is listed for this step.

C10-C20 isoprenoid biosynthesis, bacteria (module M00364, partly present)
Step 1: Dimethylallyl diphosphate + Isopentenyl diphosphate => Geranyl diphosphate. Dimethylallyl diphosphate + Isopentenyl diphosphate <=> Diphosphate + Geranyl diphosphate (R01658, EC 2.5.1.1). Catalysed by farnesyl diphosphate synthase: ispA (DK65_1734).
Step 2: Geranyl diphosphate + Isopentenyl diphosphate => trans,trans-Farnesyl diphosphate. Geranyl diphosphate + Isopentenyl diphosphate <=> Diphosphate + trans,trans-Farnesyl diphosphate (R02003, EC 2.5.1.10). Catalysed by farnesyl diphosphate synthase: ispA.
Step 3: trans,trans-Farnesyl diphosphate + Isopentenyl diphosphate => Geranylgeranyl diphosphate. Reaction R02061. No gene is listed for this step.

Further reactions
- Acetyl-CoA <=> Acetoacetyl-CoA. 2 Acetyl-CoA <=> CoA + Acetoacetyl-CoA (R00238, EC 2.3.1.9). Catalysed by acetyl-CoA C-acetyltransferase: phbA (DK65_1738), DK65_2848, DK65_3171.
- trans-Anhydromevalonate 5-phosphate => Isopentenyl phosphate. trans-Anhydromevalonate 5-phosphate <=> Isopentenyl phosphate + CO2 (R12895, EC 4.1.1.126). Catalysed by flavin prenyltransferase: DK65_2184.
- 1-Hydroxy-2-methyl-2-butenyl 4-diphosphate => Dimethylallyl diphosphate. Dimethylallyl diphosphate + 2 Oxidized ferredoxin + H2O <=> 1-Hydroxy-2-methyl-2-butenyl 4-diphosphate + 2 Reduced ferredoxin + 2 H+ (R08210, EC 1.17.7.4). Catalysed by 4-hydroxy-3-methylbut-2-en-1-yl diphosphate reductase: ispH.
- trans,trans-Farnesyl diphosphate => di-trans,poly-cis-Undecaprenyl diphosphate. trans,trans-Farnesyl diphosphate + 8 Isopentenyl diphosphate <=> di-trans,poly-cis-Undecaprenyl diphosphate + 8 Diphosphate (R06447, EC 2.5.1.31). Catalysed by undecaprenyl diphosphate synthase: uppS (DK65_219).
- trans,trans-Farnesyl diphosphate => all-trans-Octaprenyl diphosphate. trans,trans-Farnesyl diphosphate + 5 Isopentenyl diphosphate <=> all-trans-Octaprenyl diphosphate + 5 Diphosphate (R09248, EC 2.5.1.90). Catalysed by octaprenyl-diphosphate synthase: DK65_955.

Compounds on the reference map, across all species
Pyruvate; Acetyl-CoA; D-Glyceraldehyde 3-phosphate; Isopentenyl diphosphate; Dimethylallyl diphosphate; Acetoacetyl-CoA; Geranyl diphosphate; Geranylgeranyl diphosphate; (S)-3-Hydroxy-3-methylglutaryl-CoA; (R)-Mevalonate; trans,trans-Farnesyl diphosphate; (R)-5-Phosphomevalonate; (2E,6E)-Farnesol; (R)-5-Diphosphomevalonate; all-trans-Hexaprenyl diphosphate; cis-1,4-Polyisoprene; 2-trans,6-trans-Farnesal; all-trans-Nonaprenyl diphosphate; all-trans-Octaprenyl diphosphate; all-trans-Heptaprenyl diphosphate; Protein C-terminal S-farnesyl-L-cysteine; di-trans,poly-cis-Undecaprenyl diphosphate; Protein C-terminal S-farnesyl-L-cysteine methyl ester; Phytyl diphosphate; ditrans,polycis-Polyprenyl diphosphate; Polyprenol; 2-C-Methyl-D-erythritol 4-phosphate; 4-(Cytidine 5'-diphospho)-2-C-methyl-D-erythritol; 2-Phospho-4-(cytidine 5'-diphospho)-2-C-methyl-D-erythritol; 1-Deoxy-D-xylulose 5-phosphate; 2-C-Methyl-D-erythritol 2,4-cyclodiphosphate; 1-Hydroxy-2-methyl-2-butenyl 4-diphosphate; Isoprene; 2-cis,6-trans-Farnesyl diphosphate; all-trans-Decaprenyl diphosphate; trans,octacis-Decaprenyl diphosphate; Farnesylcysteine; 2-cis,6-cis-Farnesyl diphosphate; tritrans,heptacis-Undecaprenyl diphosphate; trans,polycis-Polyprenyl diphosphate; S-Farnesyl protein; trans,trans-Farnesyl phosphate; Isopentenyl phosphate; (R)-Mevalonate 3-phosphate; (R)-Mevalonate 3,5-bisphosphate; trans-Anhydromevalonate 5-phosphate

Related pathways
- Glycolysis / Gluconeogenesis; Ubiquinone and other terpenoid-quinone biosynthesis; Cysteine and methionine metabolism; Carotenoid biosynthesis
